Propanoate metabolism in Pseudomonas aeruginosa UCBPP-PA14
Subsystem of created_PA14 (Linelili/Creation_Pipeline), a genome-scale metabolic model of Pseudomonas aeruginosa UCBPP-PA14. It holds 10 reactions and 17 genes.

- NAD + CoA + 3-Oxopropanoate ⇌ NADH + CO2 + Acetyl-CoA in the cytosol. methylmalonate-semialdehyde dehydrogenase (malonic semialdehyde) (EC 1.2.1.18, 1.2.1.27), encoded by PA14_01600 or PA14_54620 or PA14_18120. *JAB 06/25/14 - reaction occurs according to Metacyc/Hayaishi61, but GPR is probably incorrect geq mmsA GPR at the moment (similar function)
- ATP + Acetyl-CoA + H2CO3 ⇌ ADP + Phosphate + H+ + Malonyl-CoA in the cytosol. acetyl-CoA carboxylase (EC 6.4.1.2), encoded by PA14_17270 and PA14_64100 and PA14_64110 and PA14_23860.
- NAD + CoA + 3-Oxo-2-methylpropanoate ⇌ NADH + CO2 + Propionyl-CoA in the cytosol. methylmalonate-semialdehyde dehydrogenase (EC 1.2.1.27), encoded by PA14_18120 or PA14_01600 or PA14_54620. PMID 1339433. *JAB 06/25/14 - correct cofactor usage according to MetaCyc citations
- CoA + Propionyladenylate ⇌ AMP + Propionyl-CoA in the cytosol. Propinol adenylate:CoA ligase (AMP-forming) (EC 6.2.1.1, 6.2.1.17), encoded by PA14_62630 or PA14_52800 or PA14_18150 or PA14_31500.
- Phosphate + H+ + Propionyl-CoA → CoA + Propionyl phosphate in the cytosol. acetyl-CoA:phosphate acetyltransferase (EC 2.3.1.8), encoded by PA14_53480. Based off PTAr from ecoli due to gene orthology Closed in the default model.
- PPi + Propionyladenylate → ATP + H+ + Propionate in the cytosol. Propanoate:CoA ligase (AMP-forming) (EC 6.2.1.1, 6.2.1.17), encoded by PA14_62630 or PA14_52800 or PA14_18150 or PA14_31500. Closed in the default model.
- ATP + H+ + Propionate → ADP + Propionyl phosphate in the cytosol. ATP:acetate phosphotransferase (EC 2.7.2.1, 2.7.2.15), encoded by PA14_53470. Closed in the default model.
- ATP + CoA + Succinate ⇌ ADP + Phosphate + Succinyl-CoA in the cytosol. succinyl-CoA synthetase (ADP-forming) (EC 6.2.1.4, 6.2.1.5), encoded by PA14_43950 and PA14_43940.
- L-Alanine + 3-Oxopropanoate ⇌ Pyruvate + beta-Alanine in the cytosol. beta-alanine--pyruvate transaminase (EC 2.6.1.18), encoded by PA14_01620.
- H2O + 1-Aminocyclopropane-1-carboxylate → NH3 + 2-Oxobutyrate in the cytosol. 1-aminocyclopropane-1-carboxylate deaminase (EC 3.5.99.7, 4.1.99.4-), encoded by PA14_24190. *Jab 12/08/14 - unique gene in PA14